A KEGG organism pathway
Organism: Halorubrum salinarum (Prokaryotes > Archaea > Methanobacteriota > Halorubrum) (part 1 of 2)
Genes are placed on KEGG's reference pathway by orthology. The organism may not use every step.

## Reaction sequence 1
(1) 5-Amino-6-(1-D-ribitylamino)uracil <=> 5-Amino-5-(4-hydroxybenzyl)-6-(D-ribitylimino)-5,6-dihydrouracil. 5-Amino-6-(1-D-ribitylamino)uracil + L-Tyrosine + S-Adenosyl-L-methionine <=> 5-Amino-5-(4-hydroxybenzyl)-6-(D-ribitylimino)-5,6-dihydrouracil + Iminoglycine + L-Methionine + 5'-Deoxyadenosine (R12161, EC 2.5.1.147). Catalysed by 5-amino-6-(D-ribitylamino)uracil---L-tyrosine 4-hydroxyphenyl transferase: cofH (HPS36_10585).
(2) 5-Amino-5-(4-hydroxybenzyl)-6-(D-ribitylimino)-5,6-dihydrouracil <=> 7,8-Didemethyl-8-hydroxy-5-deazariboflavin. 5-Amino-5-(4-hydroxybenzyl)-6-(D-ribitylimino)-5,6-dihydrouracil + S-Adenosyl-L-methionine <=> 7,8-Didemethyl-8-hydroxy-5-deazariboflavin + Ammonia + L-Methionine + 5'-Deoxyadenosine (R12162, EC 4.3.1.32). Catalysed by 7,8-didemethyl-8-hydroxy-5-deazariboflavin synthase: cofG (HPS36_12025).
(3) New starting compound: (2S)-2-Phospholactate <=> (2S)-Lactyl-2-diphospho-5'-guanosine. (2S)-2-Phospholactate + GTP <=> (2S)-Lactyl-2-diphospho-5'-guanosine + Diphosphate (R09397, EC 2.7.7.68). Catalysed by 2-phospho-L-lactate/phosphoenolpyruvate guanylyltransferase: cofC (HPS36_12020).
(4) (2S)-Lactyl-2-diphospho-5'-guanosine + 7,8-Didemethyl-8-hydroxy-5-deazariboflavin <=> Coenzyme F420-0. 7,8-Didemethyl-8-hydroxy-5-deazariboflavin + (2S)-Lactyl-2-diphospho-5'-guanosine <=> Coenzyme F420-0 + GMP (R09398, EC 2.7.8.28). Catalysed by LPPG:FO 2-phospho-L-lactate transferase: HPS36_08660.
(5) Coenzyme F420-0 <=> Coenzyme F420-1. Coenzyme F420-0 + GTP + L-Glutamate <=> Coenzyme F420-1 + GDP + Orthophosphate (R09399, EC 6.3.2.31). Catalysed by coenzyme F420-0:L-glutamate ligase / coenzyme F420-1:gamma-L-glutamate ligase: HPS36_12230.
(6) Coenzyme F420-1 <=> Coenzyme F420. Coenzyme F420-1 + GTP + L-Glutamate <=> Coenzyme F420 + GDP + Orthophosphate (R09400, EC 6.3.2.34). Catalysed by coenzyme F420-0:L-glutamate ligase / coenzyme F420-1:gamma-L-glutamate ligase: HPS36_12230.

## Reaction sequence 2
(1) D-Gluconic acid <=> 2-Dehydro-3-deoxy-D-gluconate. D-Gluconic acid <=> 2-Dehydro-3-deoxy-D-gluconate + H2O (R01538, EC 4.2.1.140). Catalysed by gluconate/galactonate dehydratase: HPS36_10285, HPS36_13505.
(2) 2-Dehydro-3-deoxy-D-gluconate <=> 2-Dehydro-3-deoxy-6-phospho-D-gluconate. ATP + 2-Dehydro-3-deoxy-D-gluconate <=> ADP + 2-Dehydro-3-deoxy-6-phospho-D-gluconate (R01541, EC 2.7.1.178, 2.7.1.45). Catalysed by 2-dehydro-3-deoxygluconokinase: HPS36_07570.
(3) 2-Dehydro-3-deoxy-6-phospho-D-gluconate <=> D-Glyceraldehyde 3-phosphate + Pyruvate (R05605, EC 4.1.2.14, 4.1.2.55). Catalysed by 2-dehydro-3-deoxyphosphogluconate aldolase / (4S)-4-hydroxy-2-oxoglutarate aldolase: eda (HPS36_05985), HPS36_07585.
(4) D-Glyceraldehyde 3-phosphate <=> 3-Phospho-D-glyceroyl phosphate. D-Glyceraldehyde 3-phosphate + Orthophosphate + NAD+ <=> 3-Phospho-D-glyceroyl phosphate + NADH + H+ (R01061, EC 1.2.1.12, 1.2.1.59). Catalysed by glyceraldehyde 3-phosphate dehydrogenase (phosphorylating): gap (HPS36_08435); glyceraldehyde-3-phosphate dehydrogenase (NAD(P)+) (phosphorylating): HPS36_12190. Alternatively: D-Glyceraldehyde 3-phosphate + Orthophosphate + NADP+ <=> 3-Phospho-D-glyceroyl phosphate + NADPH + H+ (R01063, EC 1.2.1.59). Catalysed by glyceraldehyde-3-phosphate dehydrogenase (NAD(P)+) (phosphorylating): HPS36_12190.
(5) 3-Phospho-D-glyceroyl phosphate <=> 3-Phospho-D-glycerate. ATP + 3-Phospho-D-glycerate <=> ADP + 3-Phospho-D-glyceroyl phosphate (R01512, EC 2.7.2.3). Catalysed by phosphoglycerate kinase: HPS36_08430.

## Reaction sequence 3
(1) Phosphoenolpyruvate + CO2 <=> Oxaloacetate. Orthophosphate + Oxaloacetate <=> H2O + Phosphoenolpyruvate + CO2 (R00345, EC 4.1.1.31). Catalysed by phosphoenolpyruvate carboxylase: ppc (HPS36_08765).
(2) Oxaloacetate <=> (S)-Malate. (S)-Malate + NAD+ <=> Oxaloacetate + NADH + H+ (R00342, EC 1.1.1.37). Catalysed by malate dehydrogenase: HPS36_07070.

## Reaction sequence 4 (genes listed for only part of it)
(1) Acetyl-CoA <=> Pyruvate. 2 Reduced ferredoxin + Acetyl-CoA + CO2 + 2 H+ <=> 2 Oxidized ferredoxin + Pyruvate + CoA (R01196, EC 1.2.7.1, 1.2.7.11). Catalysed by pyruvate ferredoxin oxidoreductase alpha subunit: HPS36_02265; pyruvate ferredoxin oxidoreductase beta subunit: HPS36_02270; 2-oxoglutarate/2-oxoacid ferredoxin oxidoreductase subunit alpha: HPS36_02415; 2-oxoglutarate/2-oxoacid ferredoxin oxidoreductase subunit beta: HPS36_02420.
(2) Pyruvate <=> Phosphoenolpyruvate. ATP + Pyruvate + H2O <=> AMP + Phosphoenolpyruvate + Orthophosphate (R00199, EC 2.7.9.2). Catalysed by pyruvate, water dikinase: ppsA (HPS36_03140).
(3) Phosphoenolpyruvate <=> Oxaloacetate. Reaction R00345 (ppc), as in step 1 of reaction sequence 3.
(4) Oxaloacetate <=> (S)-Malate. Reaction R00342 (HPS36_07070), as in step 2 of reaction sequence 3.
(5) (S)-Malate <=> Fumarate. (S)-Malate <=> Fumarate + H2O (R01082, EC 4.2.1.2). Catalysed by fumarate hydratase, class II: HPS36_13660.
(6) Fumarate <=> Succinate. Quinone + Succinate <=> Hydroquinone + Fumarate (R02164, EC 1.3.5.1). Catalysed by succinate dehydrogenase flavoprotein subunit: HPS36_07225, HPS36_09565; succinate dehydrogenase iron-sulfur subunit: HPS36_09560; succinate dehydrogenase cytochrome b subunit: sdhC (HPS36_09550); succinate dehydrogenase membrane anchor subunit: HPS36_09555.
(7) Succinate <=> Succinyl-CoA. ATP + Succinate + CoA <=> ADP + Orthophosphate + Succinyl-CoA (R00405, EC 6.2.1.5). Catalysed by succinyl-CoA synthetase alpha subunit: sucD (HPS36_13675); succinyl-CoA synthetase beta subunit: sucC (HPS36_13670).
(8) Succinyl-CoA <=> 2-Oxoglutarate. 2 Reduced ferredoxin + Succinyl-CoA + CO2 + 2 H+ <=> 2 Oxidized ferredoxin + 2-Oxoglutarate + CoA (R01197, EC 1.2.7.11, 1.2.7.3). Catalysed by 2-oxoglutarate/2-oxoacid ferredoxin oxidoreductase subunit alpha: HPS36_02415; 2-oxoglutarate/2-oxoacid ferredoxin oxidoreductase subunit beta: HPS36_02420.
(9) 2-Oxoglutarate <=> Isocitrate. Isocitrate + NADP+ <=> 2-Oxoglutarate + CO2 + NADPH + H+ (R00267, EC 1.1.1.42). Catalysed by isocitrate dehydrogenase: icd (HPS36_08685).
(10) Isocitrate <=> cis-Aconitate. Isocitrate <=> cis-Aconitate + H2O (R01900, EC 4.2.1.3). Catalysed by aconitate hydratase A / 2-methylisocitrate dehydratase: HPS36_06160, acnA (HPS36_16575).
(11) cis-Aconitate <=> Citrate. Citrate <=> cis-Aconitate + H2O (R01325, EC 4.2.1.3). Catalysed by aconitate hydratase A / 2-methylisocitrate dehydratase: HPS36_06160, acnA.
(12) Citrate <=> (3S)-Citryl-CoA. Reaction R01322. No gene is listed for this step.
(13) (3S)-Citryl-CoA <=> Oxaloacetate + Acetyl-CoA. Reaction R00354. No gene is listed for this step.

## Reaction sequence 5 (genes listed for only part of it)
(1) Acetyl-CoA <=> Pyruvate. Reaction R01196 (HPS36_02265, HPS36_02270, HPS36_02415, HPS36_02420), as in step 1 of reaction sequence 4.
(2) Pyruvate <=> Phosphoenolpyruvate. Reaction R00199 (ppsA), as in step 2 of reaction sequence 4.
(3) Phosphoenolpyruvate <=> Oxaloacetate. Reaction R00345 (ppc), as in step 1 of reaction sequence 3.
(4) Oxaloacetate <=> (S)-Malate. Reaction R00342 (HPS36_07070), as in step 2 of reaction sequence 3.
(5) (S)-Malate <=> Fumarate. Reaction R01082 (HPS36_13660), as in step 5 of reaction sequence 4.
(6) Fumarate <=> Succinate. Reaction R02164 (HPS36_07225, HPS36_09565, HPS36_09560, sdhC, HPS36_09555), as in step 6 of reaction sequence 4.
(7) Succinate <=> Succinyl-CoA. Reaction R00405 (sucD, sucC), as in step 7 of reaction sequence 4.
(8) Succinyl-CoA <=> Succinate semialdehyde. Reaction R09280. No gene is listed for this step.
(9) Succinate semialdehyde <=> 4-Hydroxybutanoic acid. Reaction R09281. No gene is listed for this step.
(10) 4-Hydroxybutanoic acid <=> 4-Hydroxybutyryl-CoA. Reaction R09279. No gene is listed for this step.
(11) 4-Hydroxybutyryl-CoA <=> Crotonoyl-CoA. Reaction R10782. No gene is listed for this step.
(12) Crotonoyl-CoA <=> (S)-3-Hydroxybutanoyl-CoA. (S)-3-Hydroxybutanoyl-CoA <=> Crotonoyl-CoA + H2O (R03026, EC 4.2.1.17). Catalysed by enoyl-CoA hydratase / 3-hydroxyacyl-CoA dehydrogenase: HPS36_11460.
(13) (S)-3-Hydroxybutanoyl-CoA <=> Acetoacetyl-CoA. (S)-3-Hydroxybutanoyl-CoA + NAD+ <=> Acetoacetyl-CoA + NADH + H+ (R01975, EC 1.1.1.35). Catalysed by enoyl-CoA hydratase / 3-hydroxyacyl-CoA dehydrogenase: HPS36_11460.
(14) Acetoacetyl-CoA <=> Acetyl-CoA. 2 Acetyl-CoA <=> CoA + Acetoacetyl-CoA (R00238, EC 2.3.1.16, 2.3.1.9). Catalysed by acetyl-CoA C-acetyltransferase: HPS36_02910, HPS36_06790, HPS36_14525; acetyl-CoA acyltransferase: HPS36_12135.

## Reaction sequence 6 (genes listed for only part of it)
(1) Glycine <=> L-Serine. 5,10-Methylenetetrahydrofolate + Glycine + H2O <=> Tetrahydrofolate + L-Serine (R00945, EC 2.1.2.1). Catalysed by glycine hydroxymethyltransferase: HPS36_09215.
(2) L-Serine <=> Hydroxypyruvate. L-Serine + Glyoxylate <=> Hydroxypyruvate + Glycine (R00588, EC 2.6.1.45). Catalysed by alanine-glyoxylate transaminase / serine-glyoxylate transaminase / serine-pyruvate transaminase: HPS36_14855.
(3) Hydroxypyruvate <=> D-Glycerate. Reaction R01388. No gene is listed for this step.
(4) D-Glycerate <=> 2-Phospho-D-glycerate. D-Glycerate + ATP <=> 2-Phospho-D-glycerate + ADP (R08572, EC 2.7.1.165). Catalysed by glycerate 2-kinase: HPS36_04905.
(5) 2-Phospho-D-glycerate <=> Phosphoenolpyruvate. 2-Phospho-D-glycerate <=> Phosphoenolpyruvate + H2O (R00658, EC 4.2.1.11). Catalysed by enolase 1/2/3: eno (HPS36_11265).
(6) Phosphoenolpyruvate <=> Oxaloacetate. Reaction R00345 (ppc), as in step 1 of reaction sequence 3.
(7) Oxaloacetate <=> (S)-Malate. Reaction R00342 (HPS36_07070), as in step 2 of reaction sequence 3.
(8) (S)-Malate <=> L-Malyl-CoA. Reaction R01256. No gene is listed for this step.
(9) L-Malyl-CoA <=> Glyoxylate. Reaction R00473. No gene is listed for this step.
(10) Glyoxylate <=> Glycine. Reaction R00588 (HPS36_14855), as in step 2 of reaction sequence 6.

## Reaction sequence 7 (genes listed for only part of it)
(1) D-Gluconic acid <=> 2-Dehydro-3-deoxy-D-gluconate. Reaction R01538 (HPS36_10285, HPS36_13505), as in step 1 of reaction sequence 2.
(2) 2-Dehydro-3-deoxy-D-gluconate <=> D-Glyceraldehyde + Pyruvate. Reaction R08570. No gene is listed for this step.
(3) New starting compound: D-Galactonate <=> 2-Dehydro-3-deoxy-D-galactonate. D-Galactonate <=> 2-Dehydro-3-deoxy-D-galactonate + H2O (R03033, EC 4.2.1.140, 4.2.1.6). Catalysed by galactonate dehydratase: dgoD (HPS36_07580); gluconate/galactonate dehydratase: HPS36_10285, HPS36_13505.
(4) 2-Dehydro-3-deoxy-D-galactonate <=> D-Glyceraldehyde + Pyruvate. Reaction R10616. No gene is listed for this step.
(5) D-Glyceraldehyde <=> D-Glycerate. D-Glyceraldehyde + H2O + Oxidized ferredoxin <=> D-Glycerate + H+ + Reduced ferredoxin (R08571, EC 1.2.7.5). Catalysed by aldehyde:ferredoxin oxidoreductase: HPS36_09240, HPS36_11180, HPS36_13275.

## Reaction sequence 8 (genes listed for only part of it)
(1) beta-D-Glucose 6-phosphate <=> D-Glucono-1,5-lactone 6-phosphate. beta-D-Glucose 6-phosphate + NAD+ <=> D-Glucono-1,5-lactone 6-phosphate + NADH + H+ (R10907, EC 1.1.1.388). Catalysed by NAD+ dependent glucose-6-phosphate dehydrogenase: HPS36_06255.
(2) D-Glucono-1,5-lactone 6-phosphate <=> 6-Phospho-D-gluconate. Reaction R02035. No gene is listed for this step.
(3) 6-Phospho-D-gluconate <=> D-Ribulose 5-phosphate. 6-Phospho-D-gluconate + NADP+ <=> D-Ribulose 5-phosphate + CO2 + NADPH + H+ (R01528, EC 1.1.1.44). Catalysed by 6-phosphogluconate dehydrogenase: HPS36_11050. Alternatively: 6-Phospho-D-gluconate + NAD+ <=> D-Ribulose 5-phosphate + CO2 + NADH + H+ (R10221, EC 1.1.1.343). Catalysed by 6-phosphogluconate dehydrogenase: HPS36_11050.

## Further reactions
- Acetyl-CoA <=> Malonyl-CoA. ATP + Acetyl-CoA + HCO3- <=> ADP + Orthophosphate + Malonyl-CoA (R00742, EC 6.4.1.2). Catalysed by acetyl-CoA/propionyl-CoA/long-chain acyl-CoA carboxylase, biotin carboxylase, biotin carboxyl carrier protein: HPS36_07855; acetyl-CoA/propionyl-CoA carboxylase carboxyl transferase subunit: HPS36_07840; acetyl-CoA/propionyl-CoA carboxylase, PccX subunit: HPS36_07845.
- Propanoyl-CoA <=> (S)-Methylmalonyl-CoA. ATP + Propanoyl-CoA + HCO3- <=> ADP + Orthophosphate + (S)-Methylmalonyl-CoA (R01859, EC 6.4.1.3). Catalysed by acetyl-CoA/propionyl-CoA/long-chain acyl-CoA carboxylase, biotin carboxylase, biotin carboxyl carrier protein: HPS36_07855; acetyl-CoA/propionyl-CoA carboxylase carboxyl transferase subunit: HPS36_07840; acetyl-CoA/propionyl-CoA carboxylase, PccX subunit: HPS36_07845.
- (S)-Methylmalonyl-CoA <=> (R)-Methylmalonyl-CoA. (R)-Methylmalonyl-CoA <=> (S)-Methylmalonyl-CoA (R02765, EC 5.1.99.1). Catalysed by methylmalonyl-CoA/ethylmalonyl-CoA epimerase: mce (HPS36_14485).
- (R)-Methylmalonyl-CoA <=> Succinyl-CoA (R00833, EC 5.4.99.2). Catalysed by methylmalonyl-CoA mutase, N-terminal domain: HPS36_01450, HPS36_14475; methylmalonyl-CoA mutase, C-terminal domain: HPS36_04340.
- Catechol <=> 2-Hydroxymuconate semialdehyde. Catechol + Oxygen <=> 2-Hydroxymuconate semialdehyde (R00816, EC 1.13.11.2). Catalysed by catechol 2,3-dioxygenase: HPS36_04345.
- 4-Methylcatechol <=> 2-Hydroxy-5-methyl-cis,cis-muconic semialdehyde. 4-Methylcatechol + Oxygen <=> 2-Hydroxy-5-methyl-cis,cis-muconic semialdehyde (R05295, EC 1.13.11.2). Catalysed by catechol 2,3-dioxygenase: HPS36_04345.
- (R)-3-Hydroxybutanoyl-CoA <=> Crotonoyl-CoA. (R)-3-Hydroxybutanoyl-CoA <=> Crotonoyl-CoA + H2O (R03027, EC 4.2.1.55). Catalysed by 3-hydroxybutyryl-CoA dehydratase: HPS36_12315.
- (2S)-Ethylmalonyl-CoA <=> (2R)-Ethylmalonyl-CoA (R09979, EC 5.1.99.1). Catalysed by methylmalonyl-CoA/ethylmalonyl-CoA epimerase: mce.
- Oxaloacetate + Acetyl-CoA <=> Citrate. Citrate + CoA <=> Acetyl-CoA + H2O + Oxaloacetate (R00351, EC 2.3.3.5). Catalysed by 2-methylcitrate synthase: HPS36_02430.
- Isocitrate <=> Oxalosuccinate. Isocitrate + NADP+ <=> Oxalosuccinate + NADPH + H+ (R01899, EC 1.1.1.42). Catalysed by isocitrate dehydrogenase: icd.
- Oxalosuccinate <=> 2-Oxoglutarate. Oxalosuccinate <=> 2-Oxoglutarate + CO2 (R00268, EC 1.1.1.42). Catalysed by isocitrate dehydrogenase: icd.
- 2-Oxoglutarate <=> L-Glutamate. L-Glutamate + NADP+ + H2O <=> 2-Oxoglutarate + Ammonia + NADPH + H+ (R00248, EC 1.4.1.3). Catalysed by glutamate dehydrogenase (NAD(P)+): HPS36_01080, HPS36_01330.
- D-Glyceraldehyde 3-phosphate <=> Glycerone phosphate (R01015, EC 5.3.1.1). Catalysed by triosephosphate isomerase (TIM): tpiA (HPS36_02715).
- D-Glyceraldehyde 3-phosphate + Glycerone phosphate <=> D-Fructose 1,6-bisphosphate. D-Fructose 1,6-bisphosphate <=> Glycerone phosphate + D-Glyceraldehyde 3-phosphate (R01068, EC 4.1.2.13). Catalysed by fructose-bisphosphate aldolase, class I: HPS36_08225; fructose-bisphosphate aldolase / 2-amino-3,7-dideoxy-D-threo-hept-6-ulosonate synthase: HPS36_14190.
- D-Fructose 1,6-bisphosphate <=> D-Fructose 6-phosphate. D-Fructose 1,6-bisphosphate + H2O <=> D-Fructose 6-phosphate + Orthophosphate (R00762, EC 3.1.3.11). Catalysed by fructose-1,6-bisphosphatase I: HPS36_08230.
- D-Erythrose 4-phosphate + Glycerone phosphate <=> Sedoheptulose 1,7-bisphosphate. Sedoheptulose 1,7-bisphosphate <=> Glycerone phosphate + D-Erythrose 4-phosphate (R01829, EC 4.1.2.13). Catalysed by fructose-bisphosphate aldolase, class I: HPS36_08225.
- D-Ribose 5-phosphate <=> D-Ribulose 5-phosphate (R01056, EC 5.3.1.6). Catalysed by ribose 5-phosphate isomerase A: rpiA (HPS36_07430).
- 5-Oxopentanoate <=> Glutarate. 5-Oxopentanoate + NAD+ + H2O <=> Glutarate + NADH + H+ (R02401, EC 1.2.1.20). Catalysed by succinate-semialdehyde dehydrogenase / glutarate-semialdehyde dehydrogenase: HPS36_12520.
- Glutaryl-CoA <=> Crotonoyl-CoA. Glutaryl-CoA + Electron-transferring flavoprotein <=> Crotonoyl-CoA + Reduced electron-transferring flavoprotein + CO2 (R02488, EC 1.3.8.6). Catalysed by glutaryl-CoA dehydrogenase: HPS36_10280.
- D-Fructose 6-phosphate <=> alpha-D-Glucose 6-phosphate. alpha-D-Glucose 6-phosphate <=> D-Fructose 6-phosphate (R13199, EC 5.3.1.9). Catalysed by glucose-6-phosphate isomerase: HPS36_10805.
- alpha-D-Glucose 6-phosphate <=> beta-D-Glucose 6-phosphate (R02739, EC 5.3.1.9). Catalysed by glucose-6-phosphate isomerase: HPS36_10805.
- (3S)-3-Hydroxyadipyl-CoA <=> 3-Oxoadipyl-CoA. (3S)-3-Hydroxyadipyl-CoA + NAD+ <=> 3-Oxoadipyl-CoA + NADH + H+ (R06941, EC 1.1.1.157). Catalysed by 3-hydroxybutyryl-CoA dehydrogenase: HPS36_08220.
- 3-Oxoadipyl-CoA <=> Succinyl-CoA. Succinyl-CoA + Acetyl-CoA <=> CoA + 3-Oxoadipyl-CoA (R00829, EC 2.3.1.16). Catalysed by acetyl-CoA acyltransferase: HPS36_12135.
- 5-Formyl-5,6,7,8-tetrahydromethanopterin <=> 5,10-Methenyltetrahydromethanopterin. 5,10-Methenyltetrahydromethanopterin + H2O <=> 5-Formyl-5,6,7,8-tetrahydromethanopterin + H+ (R03464, EC 3.5.4.27). Catalysed by methenyltetrahydromethanopterin cyclohydrolase: HPS36_13725.
- 5,10-Methylenetetrahydromethanopterin <=> 5-Methyl-5,6,7,8-tetrahydromethanopterin. 5,10-Methylenetetrahydromethanopterin + Reduced coenzyme F420 <=> 5-Methyl-5,6,7,8-tetrahydromethanopterin + Coenzyme F420 (R04464, EC 1.5.98.2). Catalysed by 5,10-methylenetetrahydromethanopterin reductase: HPS36_12235.
- Coenzyme M 7-mercaptoheptanoylthreonine-phosphate heterodisulfide <=> Coenzyme B + Coenzyme M. Coenzyme B + Coenzyme M + 2 Reduced ferredoxin + 2 CO2 + 2 H+ <=> Coenzyme M 7-mercaptoheptanoylthreonine-phosphate heterodisulfide + 2 Oxidized ferredoxin + 2 Formate (R11944, EC 1.8.98.6). Catalysed by formate dehydrogenase (coenzyme F420) alpha subunit: fdhF (HPS36_11145).
- Acetate <=> Acetyl-CoA. ATP + Acetate + CoA <=> AMP + Diphosphate + Acetyl-CoA (R00235, EC 6.2.1.1). Catalysed by acetyl-CoA synthetase: HPS36_13765, acs (HPS36_14240), acs (HPS36_14255).
- Formate + Tetrahydrofolate <=> 10-Formyltetrahydrofolate. Tetrahydrofolate + Formate + ATP <=> ADP + Orthophosphate + 10-Formyltetrahydrofolate (R00943, EC 6.3.4.3). Catalysed by formate--tetrahydrofolate ligase: HPS36_14065.
- 10-Formyltetrahydrofolate <=> 5,10-Methenyltetrahydrofolate. 5,10-Methenyltetrahydrofolate + H2O <=> 10-Formyltetrahydrofolate + H+ (R01655, EC 3.5.4.9). Catalysed by methylenetetrahydrofolate dehydrogenase (NADP+) / methenyltetrahydrofolate cyclohydrolase: HPS36_10930.
- 5,10-Methenyltetrahydrofolate <=> 5,10-Methylenetetrahydrofolate. 5,10-Methylenetetrahydrofolate + NADP+ <=> 5,10-Methenyltetrahydrofolate + NADPH (R01220, EC 1.5.1.5). Catalysed by methylenetetrahydrofolate dehydrogenase (NADP+) / methenyltetrahydrofolate cyclohydrolase: HPS36_10930.
- (2R)-3-Sulfolactate <=> 3-Sulfopyruvate. (2R)-3-Sulfolactate + NAD+ <=> 3-Sulfopyruvate + NADH + H+ (R07136, EC 1.1.1.37). Catalysed by malate dehydrogenase: HPS36_07070.
- L-Aspartate <=> 4-Phospho-L-aspartate. ATP + L-Aspartate <=> ADP + 4-Phospho-L-aspartate (R00480, EC 2.7.2.4). Catalysed by aspartate kinase: HPS36_06850.
- 4-Phospho-L-aspartate <=> L-Aspartate 4-semialdehyde. L-Aspartate 4-semialdehyde + Orthophosphate + NADP+ <=> 4-Phospho-L-aspartate + NADPH + H+ (R02291, EC 1.2.1.11). Catalysed by aspartate-semialdehyde dehydrogenase: asd (HPS36_11450).
- (S)-Malate <=> Pyruvate + CO2. (S)-Malate + NADP+ <=> Pyruvate + CO2 + NADPH + H+ (R00216, EC 1.1.1.40). Catalysed by malate dehydrogenase (oxaloacetate-decarboxylating)(NADP+): HPS36_12850.
- 3'-Phosphoadenylyl sulfate <=> Sulfite. Thioredoxin + 3'-Phosphoadenylyl sulfate <=> Thioredoxin disulfide + Sulfite + Adenosine 3',5'-bisphosphate (R02021, EC 1.8.4.8). Catalysed by phosphoadenosine phosphosulfate reductase: HPS36_00100, HPS36_04040.

The pathway described above: Microbial metabolism in diverse environments - Halorubrum salinarum
KEGG pathway hsai01120
Class: Pathway map
